One subsystem of Empty model structure (CompBtBs/COBRAxy), a genome-scale metabolic model of an organism or community that the file does not name: 9 reactions and 6 genes.

reaction | equation | compartment | EC | gene rule | PMID
Transport3SALA | 3sulfinoalaninec [cytosol] + aspartatem [mitochondrium] <-> 3sulfinoalaninem [mitochondrium] + aspartatec [cytosol] | several | - | SLC25A13 or SLC25A12 | -
3SALATAm | 3sulfinoalaninem + AKGm + Hm -> 3sulfinopyruvatem + glutamatem | mitochondrium | 2.6.1.1 | GOT2 | -
3SPYRSTm | 3sulfinopyruvatem + H2Om -> Hm + pyruvatem + sulfitem | mitochondrium | 3.13.1 | - | -
CystinePyruvate | cystinec + H2Oc -> NH3c + pyruvatec | cytosol | - | - | -
CystineGSH | cystinec + 2 GSHc -> 2 cysteinec + GSSGc | cytosol | 1.8.4.4 | - | -
3SALATAc | 3sulfinoalaninec + AKGc + Hc -> 3sulfinopyruvatec + glutamatec | cytosol | 2.6.1.1 | GOT1 | -
3SPYRSTc | 3sulfinopyruvatec + H2Oc -> Hc + pyruvatec + sulfitec | cytosol | 3.13.1 | - | -
CystineReductaseNADPH | cystinec + Hc + NADPHc -> 2 cysteinec + NADPc | cytosol | 1.8.1.10 | TXNRD2 or TXNRD1 | -
CystineReductaseNADH | cystinec + Hc + NADHc -> 2 cysteinec + NADc | cytosol | - | - | -

Genes: GOT1, SLC25A13, SLC25A12, GOT2, TXNRD2, TXNRD1

Subsystem: ['Methionine and cysteine metabolism']